Model Exported from COBRA Toolbox (computer-aided-biotech/iMN22HE): Nitrogen Metabolism
Organism: an organism or community that the file does not name
3 reactions and 5 genes.

1. nitrogenase
   32 H2O + 32 ATP + 8 ferredoxin (reduced) 2[4Fe-4S] + nitrogen <-> 2 Ammonium + 22 H+ + 32 Phosphate + 32 ADP + 8 ferredoxin (oxidized) 2[4Fe-4S] + H2  (cytosol)
   Genes: ANME2D_RS03690 or ANME2D_RS03685 or ANME2D_RS03705

2. nitrite Reductase NADH, EC 1.7.1.15, 1.7.1.4
   3 Nicotinamide adenine dinucleotide - reduced + 5 H+ + Nitrite -> 3 Nicotinamide adenine dinucleotide + 2 H2O + Ammonium  (cytosol)
   Genes: ANME2D_RS05285 or ANME2D_RS13820

3. nitrite Reductase NADPH, EC 1.7.1.4
   5 H+ + 3 Nicotinamide adenine dinucleotide phosphate - reduced + Nitrite -> 2 H2O + Ammonium + 3 Nicotinamide adenine dinucleotide phosphate  (cytosol)
   Genes: ANME2D_RS05285 or ANME2D_RS13820

Genes: ANME2D_RS03690, ANME2D_RS03685, ANME2D_RS03705, ANME2D_RS05285, ANME2D_RS13820